One subsystem of BT (cumbof/muODE), a genome-scale metabolic model of an organism or community that the file does not name: 11 reactions and 8 genes.

1. hydrogen-carbonate:L-glutamine amido-ligase (ADP-forming, carbamate-phosphorylating), EC 6.3.5.5
   H2O + 2 ATP + L-Glutamine + H2CO3 → 2 H+ + 2 ADP + Phosphate + L-Glutamate + Carbamoylphosphate  (cytosol)
   Genes: (CP092641_1_1762 or CP092641_1_3264) and CP092641_1_3263

2. Carbamoyl-phosphate:L-aspartate carbamoyltransferase, EC 2.1.3.2
   Carbamoylphosphate + L-Aspartate ⇌ H+ + Phosphate + N-Carbamoyl-L-aspartate  (cytosol)
   Genes: CP092641_1_3459

3. (S)-Dihydroorotate amidohydrolase, EC 3.5.2.3
   H2O + S-Dihydroorotate ⇌ H+ + N-Carbamoyl-L-aspartate  (cytosol)

4. rxn07456, EC 6.3.5.5
   2 ATP + H2CO3 + NH3 → 2 H+ + 2 ADP + Phosphate + Carbamoylphosphate  (cytosol)
   Genes: (CP092641_1_1762 or CP092641_1_3264) and CP092641_1_3263

5. (S)-dihydroorotate:quinone oxidoreductase, EC 1.3.98.1
   S-Dihydroorotate + Ubiquinone-8 → Orotate + Ubiquinol-8  (cytosol)
   Genes: CP092641_1_3739

6. Orotidine-5'-phosphate:diphosphate phospho-alpha-D-ribosyl-transferase, EC 2.4.2.10
   PRPP + Orotate → H+ + PPi + Orotidylic acid  (cytosol)
   Genes: CP092641_1_1618

7. orotidine-5'-phosphate carboxy-lyase (UMP-forming), EC 4.1.1.23
   H+ + Orotidylic acid → CO2 + UMP  (cytosol)
   Genes: CP092641_1_2111

8. dihydroorotic acid (menaquinone-8), EC 1.3.98.1
   S-Dihydroorotate + Menaquinone 8 → Orotate + Menaquinol 8  (cytosol)
   Genes: CP092641_1_3609

9. 5-fluorouridine monophosphate:diphosphate phospho-alpha-D-ribosyl-transferase, EC 2.4.2.10
   PRPP + 5-FU → PPi + 5-Fluorouridine monophosphate  (cytosol)
   Genes: CP092641_1_1618

10. Fumarate dependent DHORD, EC 1.3.98.1
   Fumarate + S-Dihydroorotate → Succinate + Orotate  (cytosol)
   Genes: CP092641_1_3609

11. Dihydroorotate dehydrogenase, EC 1.3.98.1
   O2 + S-Dihydroorotate → H2O2 + Orotate  (cytosol)
   Genes: CP092641_1_3609

Genes: CP092641_1_1762, CP092641_1_3264, CP092641_1_3263, CP092641_1_2111, CP092641_1_3459, CP092641_1_1618, CP092641_1_3739, CP092641_1_3609

Subsystem: UMP biosynthesis II